Cardiolipin Biosynthesis CL(i-14:0/i-14:0/i-12:0/i-15:0) (SMP0062409, PW063361)

Organism: Homo sapiens
Category: Disease

Reactions
1. NADH + Dihydroxyacetone phosphate + Hydrogen Ion => NAD + Glycerol 3-phosphate; catalysed by Glycerol-3-phosphate dehydrogenase [NAD(+)], cytoplasmic (GPD1)
2. Isotetradecanoyl-CoA + Glycerol 3-phosphate => Coenzyme A + LPA(i-14:0/0:0); catalysed by Glycerol-3-phosphate acyltransferase 1, mitochondrial (GPAM)
3. LPA(i-14:0/0:0) + Isotetradecanoyl-CoA => Coenzyme A + PA(i-14:0/i-14:0); catalysed by 1-acyl-sn-glycerol-3-phosphate acyltransferase epsilon (AGPAT5)
4. PA(i-14:0/i-14:0) + Cytidine triphosphate => CDP-DG(i-14:0/i-14:0) + Pyrophosphate; catalysed by Phosphatidate cytidylyltransferase 2 (CDS2); EC 2.7.7.41
5. CDP-DG(i-14:0/i-14:0) + Glycerol 3-phosphate => Cytidine monophosphate + PGP(i-14:0/i-14:0); catalysed by CDP-diacylglycerol--glycerol-3-phosphate 3-phosphatidyltransferase, mitochondrial (PGS1); EC 2.7.8.5
6. PGP(i-14:0/i-14:0) + Water => PG(i-14:0/i-14:0) + Phosphate; catalysed by Phosphatidylglycerophosphatase and protein-tyrosine phosphatase 1 (PTPMT1)
7. PG(i-14:0/i-14:0) + CDP-DG(i-12:0/i-15:0) => CL(i-14:0/i-14:0/i-12:0/i-15:0) + Cytidine monophosphate; catalysed by Cardiolipin synthase (CRLS1)

Linked pathways
Glycolysis via Dihydroxyacetone phosphate

Proteins
Phosphatidate cytidylyltransferase 2 (CDS2, O95674); Cardiolipin synthase (CRLS1, Q9UJA2); CDP-diacylglycerol--glycerol-3-phosphate 3-phosphatidyltransferase, mitochondrial (PGS1, Q32NB8); Glycerol-3-phosphate acyltransferase 1, mitochondrial (GPAM, Q9HCL2); Glycerol-3-phosphate dehydrogenase [NAD(+)], cytoplasmic (GPD1, P21695); Phosphatidylglycerophosphatase and protein-tyrosine phosphatase 1 (PTPMT1, Q8WUK0); 1-acyl-sn-glycerol-3-phosphate acyltransferase epsilon (AGPAT5, Q9NUQ2)

Metabolites
CDP-DG(i-12:0/i-15:0); CDP-DG(i-14:0/i-14:0); CL(i-14:0/i-14:0/i-12:0/i-15:0); Coenzyme A; Cytidine monophosphate; Cytidine triphosphate; Dihydroxyacetone phosphate; Glycerol 3-phosphate; Hydrogen Ion; Isotetradecanoyl-CoA; LPA(i-14:0/0:0); NAD; NADH; PA(i-14:0/i-14:0); PG(i-14:0/i-14:0); PGP(i-14:0/i-14:0); Phosphate; Pyrophosphate; Water

Summary
Cardiolipin (CL) is an important component of the inner mitochondrial membrane where it constitutes about 20% of the total lipid composition. It is essential for the optimal function of numerous enzymes that are involved in mitochondrial energy metabolism. (Wikipedia) Cardiolipin biosynthesis occurs mainly in the mitochondria, but there also exists an alternative synthesis route for CDP-diacylglycerol that takes place in the endoplasmic reticulum. This second route may supplement this pathway. All membrane-localized enzymes are coloured dark green in the image. First, dihydroxyacetone phosphate (or glycerone phosphate) from glycolysis is used by the cytosolic enzyme glycerol-3-phosphate dehydrogenase [NAD(+)] to synthesize sn-glycerol 3-phosphate. Second, the mitochondrial outer membrane enzyme glycerol-3-phosphate acyltransferase esterifies an acyl-group to the sn-1 position of sn-glycerol 3-phosphate to form 1-acyl-sn-glycerol 3-phosphate (lysophosphatidic acid or LPA). Third, the enzyme 1-acyl-sn-glycerol-3-phosphate acyltransferase converts LPA into phosphatidic acid (PA or 1,2-diacyl-sn-glycerol 3-phosphate) by esterifying an acyl-group to the sn-2 position of the glycerol backbone. PA is then transferred to the inner mitochondrial membrane to continue cardiolipin synthesis. Fourth, magnesium-dependent phosphatidate cytidylyltransferase catalyzes the conversion of PA into CDP-diacylglycerol. Fifth, CDP-diacylglycerol--glycerol-3-phosphate 3-phosphatidyltransferase synthesizes phosphatidylglycerophosphate (PGP). Sixth, phosphatidylglycerophosphatase and protein-tyrosine phosphatase dephosphorylates PGP to form phosphatidylglycerol (PG). Last, cardiolipin synthase catalyzes the synthesis of cardiolipin by transferring a phosphatidyl group from a second CDP-diacylglycerol to PG. It requires a divalent metal cation cofactor. Newly synthesized cardiolipins undergo remodeling, a process carried out by the enzyme tafazzin. A mutated tafazzin gene disrupts this post-synthetic remodeling and causes Barth syndrome (BTHS), an X-linked human disease (PMID: 16973164). BTHS patients seem to lack acyl specificity and consequently, many potential cardiolipin species can exist (PMID: 16226238).

References
PMID 16678169, PMID 21173190, PMID 22409430, PMID 18238778, PMID 16460752, PMID 24549054, PMID 7772607, PMID 14702039, PMID 17974005